One subsystem of Gallimonas_sp944367465_corn_gapFilled_adapted (ParkinsonLab/Chicken_microbiome), a genome-scale metabolic model of an organism or community that the file does not name: 3 reactions and 2 genes.

1. 2-Phospho-D-glycerate 2,3-phosphomutase, EC 5.4.2.12
   2-Phospho-D-glycerate ⇌ 3-Phosphoglycerate  (cytosol)
   Genes: k141_495_6516_5317

2. 5,10-Methylenetetrahydrofolate:glycine hydroxymethyltransferase, EC 2.1.2.1
   H2O + Glycine + 5-10-Methylenetetrahydrofolate ⇌ L-Serine + Tetrahydrofolate  (cytosol)
   Genes: k141_615_3345_2110

3. 5,10-methylenetetrahydromethanopterin:glycine hydroxymethyltransferase, EC 2.1.2.1
   L-Serine + H4MPT → H2O + Glycine + 5,10-Methylenetetrahydromethanopterin  (cytosol)
   Genes: k141_615_3345_2110 Closed in the default model.

Genes: k141_615_3345_2110, k141_495_6516_5317

Subsystem: formaldehyde assimilation I (serine pathway)